Cardiolipin Biosynthesis CL(18:2(9Z,12Z)/18:2(9Z,12Z)/18:1(9Z)/20:4(5Z,8Z,11Z,14Z)) (PW301148)

Organism: Mus musculus
Category: Metabolic
Propagated by homology from PW219364

Description:
Cardiolipin (CL) is an important component of the inner mitochondrial membrane where it constitutes about 20% of the total lipid composition. It is essential for the optimal function of numerous enzymes that are involved in mitochondrial energy metabolism (Wikipedia). Cardiolipin biosynthesis occurs mainly in the mitochondria, but there also exists an alternative synthesis route for CDP-diacylglycerol that takes place in the endoplasmic reticulum. This second route may supplement this pathway. All membrane-localized enzymes are coloured dark green in the image. First, dihydroxyacetone phosphate (or glycerone phosphate) from glycolysis is used by the cytosolic enzyme glycerol-3-phosphate dehydrogenase [NAD(+)] to synthesize sn-glycerol 3-phosphate. Second, the mitochondrial outer membrane enzyme glycerol-3-phosphate acyltransferase esterifies an acyl-group to the sn-1 position of sn-glycerol 3-phosphate to form 1-acyl-sn-glycerol 3-phosphate (lysophosphatidic acid or LPA). Third, the enzyme 1-acyl-sn-glycerol-3-phosphate acyltransferase converts LPA into phosphatidic acid (PA or 1,2-diacyl-sn-glycerol 3-phosphate) by esterifying an acyl-group to the sn-2 position of the glycerol backbone. PA is then transferred to the inner mitochondrial membrane to continue cardiolipin synthesis. Fourth, magnesium-dependent phosphatidate cytidylyltransferase catalyzes the conversion of PA into CDP-diacylglycerol. Fifth, CDP-diacylglycerol--glycerol-3-phosphate 3-phosphatidyltransferase synthesizes phosphatidylglycerophosphate (PGP). Sixth, phosphatidylglycerophosphatase and protein-tyrosine phosphatase dephosphorylates PGP to form phosphatidylglycerol (PG). Last, cardiolipin synthase catalyzes the synthesis of cardiolipin by transferring a phosphatidyl group from a second CDP-diacylglycerol to PG. It requires a divalent metal cation cofactor.

Proteins:
Glycerol-3-phosphate dehydrogenase [NAD(+)], cytoplasmic (Gpd1, P13707); Glycerol-3-phosphate dehydrogenase [NAD(+)], cytoplasmic (Gpd1, Q5DTS5); 1-Acyl-sn-glycerol-3-phosphate acyltransferase epsilon (Agpat5, Q9D1E8); 1-acyl-sn-glycerol-3-phosphate acyltransferase epsilon (Agpat5, Q8CGN6); Phosphatidate cytidylyltransferase 2 (Cds2, Q99L43); Phosphatidate cytidylyltransferase 2 (Cds2, Q6NSU1); CDP-diacylglycerol--glycerol-3-phosphate 3-phosphatidyltransferase, mitochondrial (Pgs1, Q8BHF7); CDP-diacylglycerol--glycerol-3-phosphate 3-phosphatidyltransferase, mitochondrial (Pgs1, Q8R4R7); Phosphatidylglycerophosphatase and protein-tyrosine phosphatase 1 (Ptpmt1, Q66GT5); Phosphatidylglycerophosphatase and protein-tyrosine phosphatase 1 (Ptpmt1, Q9D622); Glycerol-3-phosphate acyltransferase; Cardiolipin synthase

Genes in the diagram:
Gpam, Crls1

Metabolites:
CDP-DG(18:1(9Z)/20:4(5Z,8Z,11Z,14Z)); CDP-DG(18:2(9Z,12Z)/18:2(9Z,12Z)); Coenzyme A; Cytidine monophosphate; Cytidine triphosphate; Dihydroxyacetone phosphate; Glycerol 3-phosphate; Hydrogen Ion; Linoleoyl-CoA; LysoPA(18:2(9Z,12Z)/0:0); NAD; NADH; PA(18:2(9Z,12Z)/18:2(9Z,12Z)); PG(16:0/16:0); PGP(18:2(9Z,12Z)/18:2(9Z,12Z)); Phosphate; Pyrophosphate; Water

Reactions among these elements:
1. Dihydroxyacetone phosphate + NADH => Glycerol 3-phosphate + NAD; catalysed by Glycerol-3-phosphate dehydrogenase [NAD(+)], cytoplasmic (Gpd1)
2. Linoleoyl-CoA + Glycerol 3-phosphate => Coenzyme A + LysoPA(18:2(9Z,12Z)/0:0); catalysed by Glycerol-3-phosphate acyltransferase (Gpam), glycerol-3-phosphate acyltransferase
3. LysoPA(18:2(9Z,12Z)/0:0) + Linoleoyl-CoA => PA(18:2(9Z,12Z)/18:2(9Z,12Z)) + Coenzyme A; catalysed by 1-Acyl-sn-glycerol-3-phosphate acyltransferase epsilon (Agpat5)
4. Cytidine triphosphate + PA(18:2(9Z,12Z)/18:2(9Z,12Z)) => Pyrophosphate + CDP-DG(18:2(9Z,12Z)/18:2(9Z,12Z)); catalysed by Phosphatidate cytidylyltransferase 2 (Cds2)
5. CDP-DG(18:2(9Z,12Z)/18:2(9Z,12Z)) + Glycerol 3-phosphate => PGP(18:2(9Z,12Z)/18:2(9Z,12Z)) + Cytidine monophosphate; catalysed by CDP-diacylglycerol--glycerol-3-phosphate 3-phosphatidyltransferase, mitochondrial (Pgs1)